One subsystem of AGORA2 Sarcina nov ERR1203922, a genome-scale metabolic model of Sarcina nov ERR1203922, version 2.01: 4 reactions and 5 genes.

1. Adenine Phosphoribosyltransferase, EC 2.4.2.7, 2.4.2.8
   Adenine + 5-Phospho-alpha-D-ribose 1-diphosphate => AMP + Diphosphate  (cytosol)
   Genes: ERR1203922.contigs.RAST.CDS.2557

2. Guanine Phosphoribosyltransferase, EC 2.4.2.22, 2.4.2.7, 2.4.2.8
   Guanine + 5-Phospho-alpha-D-ribose 1-diphosphate => GMP + Diphosphate  (cytosol)
   Genes: ERR1203922.contigs.RAST.CDS.2535 or ERR1203922.contigs.RAST.CDS.35

3. Hypoxanthine Phosphoribosyltransferase (Hypoxanthine), EC 2.4.2.8
   Hypoxanthine + 5-Phospho-alpha-D-ribose 1-diphosphate => IMP + Diphosphate  (cytosol)
   Genes: ERR1203922.contigs.RAST.CDS.2535 or ERR1203922.contigs.RAST.CDS.35

4. uracil phosphoribosyltransferase, EC 2.4.2.9
   5-Phospho-alpha-D-ribose 1-diphosphate + uracil => Diphosphate + UMP  (cytosol)
   Genes: ERR1203922.contigs.RAST.CDS.2643 and (ERR1203922.contigs.RAST.CDS.1569 or ERR1203922.contigs.RAST.CDS.2643)

Genes: ERR1203922.contigs.RAST.CDS.2557, ERR1203922.contigs.RAST.CDS.2535, ERR1203922.contigs.RAST.CDS.35, ERR1203922.contigs.RAST.CDS.2643, ERR1203922.contigs.RAST.CDS.1569

Subsystem: Nucleotide salvage pathway